One subsystem of AGORA2 Staphylococcus aureus M0531, a genome-scale metabolic model of Staphylococcus aureus M0531, version 2.01: 9 reactions and 8 genes.

- Acetyl-CoA + Butanoyl-CoA ⇌ 3-Oxohexanoyl-CoA + CoA in the cytosol. acetyl-CoA C-acyltransferase (butanoyl-CoA) (r) (EC 2.3.1.16), encoded by (U1O_RS04405 or U1O_RS16600 or U1O_RS15960) or (U1O_RS16600 or U1O_RS04405). MetaNetX MNXR343.
- Acetyl-CoA + Hexanoyl-CoA (n-C6:0CoA) ⇌ 3-Oxooctanoyl-CoA + CoA in the cytosol. acetyl-CoA C-acyltransferase (hexanoyl-CoA) (r) (EC 2.3.1.16), encoded by U1O_RS04405 or U1O_RS15960 or U1O_RS16600. MetaNetX MNXR344.
- Acetyl-CoA + Octanoyl-CoA (n-C8:0CoA) ⇌ 3-Oxodecanoyl-CoA + CoA in the cytosol. acetyl-CoA C-acyltransferase (octanoyl-CoA) (r) (EC 2.3.1.16), encoded by U1O_RS04405 or U1O_RS16600 or U1O_RS15960. MetaNetX MNXR345.
- Acetyl-CoA + Decanoyl-CoA (n-C10:0CoA) ⇌ 3-Oxododecanoyl-CoA + CoA in the cytosol. acetyl-CoA C-acyltransferase (decanoyl-CoA) (r) (EC 2.3.1.16), encoded by U1O_RS04405 or U1O_RS15960 or U1O_RS16600. MetaNetX MNXR346.
- Acetyl-CoA + Dodecanoyl-CoA (n-C12:0CoA) ⇌ 3-Oxotetradecanoyl-CoA + CoA in the cytosol. acetyl-CoA C-acyltransferase (dodecanoyl-CoA) (r) (EC 2.3.1.16), encoded by U1O_RS04405 or U1O_RS16600 or U1O_RS15960. MetaNetX MNXR347.
- Acetyl-CoA + Tetradecanoyl-CoA (n-C14:0CoA) ⇌ 3-oxopalmitoyl-CoA(4-) + CoA in the cytosol. acetyl-CoA C-acyltransferase (tetradecanoyl-CoA) (r) (EC 2.3.1.16), encoded by U1O_RS15960 or U1O_RS16600 or U1O_RS04405. MetaNetX MNXR348.
- Acetyl-CoA + ATP + Bicarbonate → ADP + H+ + Malonyl-CoA + phosphate in the cytosol. Acetyl Coenzyme A Carboxylase (EC 6.4.1.2), encoded by U1O_RS09460 or U1O_RS09465. Rhea 11311; KEGG R00742; MetaNetX MNXR95219.
- acyl carrier protein + Malonyl-CoA ⇌ CoA + Malonyl-[acyl-carrier protein] in the cytosol. Malonyl Coenzyme A-Acp Transacylase (EC 2.3.1.85), encoded by U1O_RS07280. MetaNetX MNXR35619.
- acyl carrier protein + Acetyl-CoA ⇌ Acetyl-ACP + CoA in the cytosol. Acetyl Coenzyme A Acp Transacylase (EC 2.3.1.38), encoded by U1O_RS06065 and U1O_RS06070. MetaNetX MNXR35617.

Genes: U1O_RS04405, U1O_RS16600, U1O_RS15960, U1O_RS09460, U1O_RS09465, U1O_RS06065, U1O_RS06070, U1O_RS07280

Subsystem: Fatty acid oxidation